Path2Models BMID000000142826: One carbon pool by folate
Organism: Enterococcus faecalis (strain 62)
20 reactions and 10 genes.
The model assigns no subsystems; reactions are grouped by the KEGG pathway of their KEGG reaction, so a group may be only a fragment of its pathway. Arrows are two-way because the pipeline did not curate directions.

reaction | equation | compartment | EC | gene rule | PMID
5,10-Methylenetetrahydrofolate:dUMP C-methyltransferase | (6R)-5,10-methylenetetrahydrofolate + dUMP ⇌ dTMP + dihydrofolate(2-) | intracellular | 2.1.1.45 | EF62_1956 | -
5,6,7,8-tetrahydrofolate:NAD+ oxidoreductase | H(+) + NADH(2-) + dihydrofolate(2-) ⇌ (6S)-5,6,7,8-tetrahydrofolate + NAD(+) | intracellular | 1.5.1.3 | EF62_1957 | -
dihydrofolate:NAD+ oxidoreductase | H(+) + NADH(2-) + folate ⇌ dihydrofolate(2-) + NAD(+) | intracellular | 1.5.1.3 | EF62_1957 | -
5,6,7,8-tetrahydrofolate:NADP+ oxidoreductase | H(+) + dihydrofolate(2-) + NADPH ⇌ NADP(+) + (6S)-5,6,7,8-tetrahydrofolate | intracellular | 1.5.1.3 | EF62_1957 | -
dihydrofolate:NADP+ oxidoreductase | H(+) + NADPH + folate ⇌ dihydrofolate(2-) + NADP(+) | intracellular | 1.5.1.3 | EF62_1957 | -
5,10-methylenetetrahydrofolate:NADP+ oxidoreductase | (6R)-5,10-methylenetetrahydrofolate + NADP(+) ⇌ (6R)-5,10-methenyltetrahydrofolate + NADPH | intracellular | 1.5.1.5 | EF62_1413 | -
R04326 | H2O + N(1)-(5-phospho-D-ribosyl)glycinamide(1-) + (6R)-5,10-methenyltetrahydrofolate ⇌ 2 H(+) + N(2)-formyl-N(1)-(5-phospho-D-ribosyl)glycinamide(2-) + (6S)-5,6,7,8-tetrahydrofolate | intracellular | 2.1.2.2 | EF62_2153 | -
10-Formyltetrahydrofolate:5'-phosphoribosylglycinamide formyltransferase | H(+) + N(2)-formyl-N(1)-(5-phospho-D-ribosyl)glycinamide(2-) + (6S)-5,6,7,8-tetrahydrofolate ⇌ 10-formyltetrahydrofolate(2-) + N(1)-(5-phospho-D-ribosyl)glycinamide(1-) | intracellular | 2.1.2.2 | EF62_2153 or EF62_2101 or EF62_2152 | -
10-Formyltetrahydrofolate:5'-phosphoribosyl-5-amino-4-imidazolecarboxamide formyltransferase | 10-formyltetrahydrofolate(2-) + 5-amino-1-(5-phospho-D-ribosyl)imidazole-4-carboxamide(2-) ⇌ 5-formamido-1-(5-phospho-D-ribosyl)imidazole-4-carboxamide(2-) + (6S)-5,6,7,8-tetrahydrofolate | intracellular | 2.1.2.3 | EF62_2152 or EF62_2101 or EF62_2153 | -
5,10-Methylenetetrahydrofolate:glycine hydroxymethyltransferase | (6R)-5,10-methylenetetrahydrofolate + H2O + glycine ⇌ L-serine + (6S)-5,6,7,8-tetrahydrofolate | intracellular | 2.1.2.1 | EF62_2722 | -
10-Formyltetrahydrofolate:L-methionyl-tRNA N-formyltransferase | (6S)-5,6,7,8-tetrahydrofolate + N-formylmethionyl-tRNA(fMet) ⇌ 10-formyltetrahydrofolate(2-) + Met-tRNA(Met) | intracellular | 2.1.2.9 | EF62_0193 | -
5,10-Methenyltetrahydrofolate 5-hydrolase (decyclizing) | H2O + (6R)-5,10-methenyltetrahydrofolate ⇌ H(+) + 10-formyltetrahydrofolate(2-) | intracellular | 3.5.4.9, 6.3.4.3 | EF62_1413 | -
Formate:tetrahydrofolate ligase (ADP-forming) | ATP + formate + (6S)-5,6,7,8-tetrahydrofolate ⇌ 10-formyltetrahydrofolate(2-) + ADP + phosphate | intracellular | 3.5.4.9, 6.3.4.3 | EF62_2101 or EF62_2152 or EF62_2153 | -
5,6,7,8-tetrahydrofolate:NAD+ oxidoreductase | 2 H(+) + 2 NADH(2-) + folate ⇌ (6S)-5,6,7,8-tetrahydrofolate + 2 NAD(+) | intracellular | 1.5.1.3 | EF62_1957 | -
5,10-methylenetetrahydrofolate:NAD+ oxidoreductase | (6R)-5,10-methylenetetrahydrofolate + NAD(+) ⇌ NADH(2-) + (6R)-5,10-methenyltetrahydrofolate | intracellular | 1.5.1.15, 1.5.1.5 | EF62_1413 | -
5-Formyltetrahydrofolate cyclo-ligase (ADP-forming) | H(+) + ATP + 5-Formyltetrahydrofolate ⇌ H(+) + (6R)-5,10-methenyltetrahydrofolate + ADP + phosphate | intracellular | 6.3.3.2 | EF62_2943 | -
5,6,7,8-tetrahydrofolate:NADP+ oxidoreductase | 2 H(+) + 2 NADPH + folate ⇌ 2 NADP(+) + (6S)-5,6,7,8-tetrahydrofolate | intracellular | 1.5.1.3 | EF62_1957 | -
5-Methyltetrahydrofolate:L-homocysteine S-methyltransferase | L-methionine zwitterion + (6S)-5,6,7,8-tetrahydrofolate ⇌ homocysteine zwitterion + 5-methyltetrahydrofolate(2-) | intracellular | 2.1.1.13, 2.1.1.14 | EF62_0728 | -
5,10-Methylenetetrahydrofolate:D-alanine 2-hydroxymethyltransferase | D-alanine zwitterion + (6R)-5,10-methylenetetrahydrofolate + H2O ⇌ 2-methylserine zwitterion + (6S)-5,6,7,8-tetrahydrofolate | intracellular | 2.1.2.7 | EF62_2722 | -
S-aminomethyldihydrolipoylprotein:(6S)-tetrahydrofolate aminomethyltransferase (ammonia-forming) | NH4(+) + dihydrolipoylprotein + (6R)-5,10-methylenetetrahydrofolate ⇌ (6S)-5,6,7,8-tetrahydrofolate + S(8)-aminomethyldihydrolipoylprotein | intracellular | 2.1.2.10 | EF62_2722 | -

Genes: EF62_2153, EF62_2101, EF62_2152, EF62_1956, EF62_2722, EF62_1957, EF62_1413, EF62_2943, EF62_0193, EF62_0728